Carbon fixation in photosynthetic organisms - Amycolatopsis sp. BJA-103
KEGG pathway amyb00710
Organism: Amycolatopsis sp. BJA-103 (Prokaryotes > Bacteria > Actinomycetota > Amycolatopsis)
Derived from the reference map by orthology, which does not show that the pathway is active here.
Class: Metabolism > Energy metabolism

Reductive pentose phosphate cycle (Calvin cycle) (module M00165, partly present):
(1) CO2 + D-Ribulose 1,5-bisphosphate => 3-Phospho-D-glycerate. Reaction R00024. No gene is listed for this step.
(2) 3-Phospho-D-glycerate => 3-Phospho-D-glyceroyl phosphate. ATP + 3-Phospho-D-glycerate <=> ADP + 3-Phospho-D-glyceroyl phosphate (R01512, EC 2.7.2.3). Catalysed by phosphoglycerate kinase: BKN51_06580.
(3) 3-Phospho-D-glyceroyl phosphate => D-Glyceraldehyde 3-phosphate. D-Glyceraldehyde 3-phosphate + Orthophosphate + NAD+ <=> 3-Phospho-D-glyceroyl phosphate + NADH + H+ (R01061, EC 1.2.1.12). Catalysed by glyceraldehyde 3-phosphate dehydrogenase (phosphorylating): BKN51_06575.
(4) D-Glyceraldehyde 3-phosphate <=> Glycerone phosphate (R01015, EC 5.3.1.1). Catalysed by triosephosphate isomerase (TIM): BKN51_06585.
(5) D-Glyceraldehyde 3-phosphate + Glycerone phosphate => D-Fructose 1,6-bisphosphate. D-Fructose 1,6-bisphosphate <=> Glycerone phosphate + D-Glyceraldehyde 3-phosphate (R01068, EC 4.1.2.13). Catalysed by fructose-bisphosphate aldolase, class II: BKN51_18340, BKN51_32560.
(6) D-Fructose 1,6-bisphosphate => D-Fructose 6-phosphate. D-Fructose 1,6-bisphosphate + H2O <=> D-Fructose 6-phosphate + Orthophosphate (R00762, EC 3.1.3.11). Catalysed by fructose-1,6-bisphosphatase II: BKN51_27640.
(7) D-Fructose 6-phosphate + D-Glyceraldehyde 3-phosphate <=> D-Erythrose 4-phosphate + D-Xylulose 5-phosphate (R01067, EC 2.2.1.1). Catalysed by transketolase: BKN51_06630, BKN51_21780, BKN51_21785.
(8) D-Erythrose 4-phosphate + Glycerone phosphate => Sedoheptulose 1,7-bisphosphate. Sedoheptulose 1,7-bisphosphate <=> Glycerone phosphate + D-Erythrose 4-phosphate (R01829, EC 4.1.2.13). Catalysed by fructose-bisphosphate aldolase, class II: BKN51_18340, BKN51_32560.
(9) From the product of step 7: D-Erythrose 4-phosphate + D-Fructose 6-phosphate => Sedoheptulose 7-phosphate + D-Glyceraldehyde 3-phosphate. Sedoheptulose 7-phosphate + D-Glyceraldehyde 3-phosphate <=> D-Erythrose 4-phosphate + D-Fructose 6-phosphate (R08575, EC 2.2.1.2). Catalysed by transaldolase: BKN51_06625.
(10) From the product of step 8: Sedoheptulose 1,7-bisphosphate => Sedoheptulose 7-phosphate. Reaction R01845. No gene is listed for this step.
(11) Sedoheptulose 7-phosphate + D-Glyceraldehyde 3-phosphate <=> D-Ribose 5-phosphate + D-Xylulose 5-phosphate (R01641, EC 2.2.1.1). Catalysed by transketolase: BKN51_06630, BKN51_21780, BKN51_21785.
(12) D-Ribose 5-phosphate <=> D-Ribulose 5-phosphate (R01056, EC 5.3.1.6). Catalysed by ribose 5-phosphate isomerase B: BKN51_01795, BKN51_25520.
(13) From the product of step 11: D-Xylulose 5-phosphate => D-Ribulose 5-phosphate. D-Ribulose 5-phosphate <=> D-Xylulose 5-phosphate (R01529, EC 5.1.3.1). Catalysed by ribulose-phosphate 3-epimerase: BKN51_06425.
(14) D-Ribulose 5-phosphate => D-Ribulose 1,5-bisphosphate. Reaction R01523. No gene is listed for this step.

Further reactions:
- Oxaloacetate => (S)-Malate. (S)-Malate + NAD+ <=> Oxaloacetate + NADH + H+ (R00342, EC 1.1.1.37). Catalysed by malate dehydrogenase: BKN51_13360.
